One subsystem of GCF_964063155.1_Pediococcus_parvulus_IOEB-9646_protein_gapfilled_noO2_appliedMedium (Shinzen31/models_gapfilled), a genome-scale metabolic model of an organism or community that the file does not name: 7 reactions and 4 genes.
The model file names no subsystems; reactions are grouped by the subsystem or pathway that their identifiers have in BiGG, VMH, KEGG or MetaCyc, so a group may be only a fragment of its pathway.

- Amylotriose + H2O <-> D-Glucose + Maltose in the cytosol. Maltodextrin glucosidase (maltotriose) (EC 2.4.1.8, 3.2.1.20), encoded by WP_367365544.1.
- Phosphate + Maltose <-> beta-D-Glucose 1-phosphate + D-Glucose in the cytosol. Maltose:phosphate 1-beta-D-glucosyltransferase (EC 2.4.1.8), encoded by WP_068805765.1.
- TRHL + Phosphate <-> D-Glucose + beta-D-Glucose 1-phosphate in the cytosol. alpha,alpha-Trehalose:orthophosphate beta-D-glucosyltransferase (EC 2.4.1.64), encoded by WP_068805765.1.
- H2O + Trehalose 6-phosphate <-> D-Glucose + D-glucose-6-phosphate in the cytosol. alpha,alpha-Trehalose-6-phosphate phosphoglucohydrolase (EC 3.2.1.122, 3.2.1.93), encoded by WP_057784179.1.
- beta-D-Glucose 1-phosphate <-> beta-D-Glucose 6-phosphate in the cytosol. beta-D-Glucose 1-phosphate 1,6-phosphomutase (EC 5.4.2.6), encoded by WP_057784001.1.
- H2O + Maltose -> 2 D-Glucose in the cytosol. maltose glucohydrolase (EC 3.2.1.20), encoded by WP_367365544.1.
- Starch <-> TRHL in the cytosol. rxn39960_c0, no gene assigned.

Subsystem: Starch and sucrose metabolism